Heme synthesis in Homo sapiens
Subsystem of blankName (saracardoso/Metabolic_Models), a genome-scale metabolic model of Homo sapiens. It holds 4 reactions and 2 genes.

1. Protoporphyrinogen Oxidase, Mitochondrial (MAR01643), EC 1.3.3.4
   3 O2 + 2 protoporphyrinogen IX => 6 H2O + 2 protoporphyrin  (mitochondria)
   Genes: PPOX
   Evidence: PMID 8771201
   MetaNetX MNXR103128

2. Ferrochelatase, Mitochondrial (MAR01044), EC 4.99.1.1
   Fe2+ + protoporphyrin => 2 H+ + heme  (mitochondria)
   Genes: FECH
   Evidence: PMID 7983009
   Rhea 22586, 22584; MetaNetX MNXR99471

3. Protoporphyrinogen Oxidase (Aerobic) (MAR11316)
   1.5 O2 + protoporphyrinogen IX => 3 H2O + protoporphyrin  (cytosol)
   Evidence: PMID 21749716
   MetaNetX MNXR103128 Closed in the default model.

4. Ferrochelatase, Cytosol (MAR11406)
   Fe2+ + protoporphyrin => 2 H+ + heme  (cytosol)
   Evidence: PMID 21749716
   MetaNetX MNXR99471 Closed in the default model.

Genes: FECH, PPOX